CP070982 (sDiegoMart/coralme): PHAs Metabolism
Organism: an organism or community that the file does not name
28 reactions and 2 genes.
The model file names no subsystems; reactions are grouped by the subsystem or pathway that their identifiers have in BiGG, VMH, KEGG or MetaCyc, so a group may be only a fragment of its pathway.

1. 3 Hydroxyacyl ACPCoA Transacylase (3HAACOAT100), EC 2.4.1.-
   CoA + (R)-3-Hydroxydecanoyl-[acyl-carrier protein] ⇌ Acyl carrier protein + (R)-Hydroxydecanoyl-CoA  (cytosol)
   Genes: G_PA14_54830 [JYG34_20535]
   MetaNetX MNXR94869

2. 3 Hydroxyacyl ACPCoA Transacylase (3HAACOAT120), EC 2.4.1.-
   CoA + (R)-3-Hydroxydodecanoyl-[acyl-carrier protein] ⇌ Acyl carrier protein + (R)-3-Hydroxydodecanoyl-CoA  (cytosol)
   Genes: G_PA14_54830 [JYG34_20535]
   MetaNetX MNXR94870

3. 3 Hydroxyacyl ACPCoA Transacylase (3HAACOAT140), EC 2.4.1.-
   CoA + (R)-3-Hydroxytetradecanoyl-[acyl-carrier protein] ⇌ Acyl carrier protein + (R)-3-hydroxytetradecanoyl-coa  (cytosol)
   Genes: G_PA14_54830 [JYG34_20535]
   MetaNetX MNXR94872

4. 3 Hydroxyacyl ACPCoA Transacylase (3HAACOAT60), EC 2.4.1.-
   CoA + (R)-3-Hydroxyhexanoyl-[acyl-carrier protein] ⇌ Acyl carrier protein + (R)-Hydroxyhexanoyl-CoA  (cytosol)
   Genes: G_PA14_54830 [JYG34_20535]
   MetaNetX MNXR94874

5. 3 Hydroxyacyl ACPCoA Transacylase (3HAACOAT80), EC 2.4.1.-
   CoA + (R)-3-Hydroxyoctanoyl-[acyl-carrier protein] ⇌ Acyl carrier protein + (R)-Hydroxyoctanoyl-CoA  (cytosol)
   Genes: G_PA14_54830 [JYG34_20535]
   MetaNetX MNXR94875

6. 3 Hydroxyacyl ACPCoA Transacylase (3HAACOAT141), EC 2.4.1.-
   CoA + (R)-3-hydroxy-cis-myristol-7-eoyl-[acyl-carrier protein] ⇌ Acyl carrier protein + (R)-3-hydroxy-cis-myristol-7-eoyl-CoA  (cytosol)
   Genes: G_PA14_54830 [JYG34_20535]
   MetaNetX MNXR94873

7. 3 Hydroxyacyl ACPCoA Transacylase (3HAACOAT121), EC 2.4.1.-
   CoA + (R)-3-hydroxy-cis-dodec-5-enoyl-[acyl-carrier protein] ⇌ Acyl carrier protein + (R)-Hydroxydodecanoyl-5-en-CoA  (cytosol)
   Genes: G_PA14_54830 [JYG34_20535]
   MetaNetX MNXR94871

8. R  Hydroxyacyl CoANADP oxidoreductase (RHACOAR121d5), EC 1.1.1.100
   H+ + NADPH + 3 oxo 5Z dodedecenyl CoA ⇌ NADP+ + (R)-Hydroxydodecanoyl-5-en-CoA  (cytosol)
   Genes: G_PA14_25660 [JYG34_07710]

9. R  Hydroxyacyl CoANADP oxidoreductase (RHACOAR141d7), EC 1.1.1.100
   H+ + NADPH + 3 oxo 7Z tetradecenyl CoA ⇌ NADP+ + (R)-3-hydroxy-cis-myristol-7-eoyl-CoA  (cytosol)
   Genes: G_PA14_25660 [JYG34_07710]

10. 3R  3 Hydroxyacyl CoANADP oxidoreductase (RHACOAR80), EC 1.1.1.36, 1.1.1.100
   H+ + NADPH + 3-Oxooctanoyl-CoA ⇌ NADP+ + (R)-Hydroxyoctanoyl-CoA  (cytosol)
   Genes: G_PA14_25660 [JYG34_07710]
   MetaNetX MNXR104024

11. 3R  3 Hydroxyacyl CoANADP oxidoreductase (RHACOAR60), EC 1.1.1.36, 1.1.1.100
   H+ + NADPH + 3-Oxohexanoyl-CoA ⇌ NADP+ + (R)-Hydroxyhexanoyl-CoA  (cytosol)
   Genes: G_PA14_25660 [JYG34_07710]
   MetaNetX MNXR104023

12. 3R  3 Hydroxyacyl CoANADP oxidoreductase (RHACOAR140), EC 1.1.1.36, 1.1.1.100
   H+ + NADPH + 3-Oxotetradecanoyl-CoA ⇌ NADP+ + (R)-3-hydroxytetradecanoyl-coa  (cytosol)
   Genes: G_PA14_25660 [JYG34_07710]
   MetaNetX MNXR104022

13. R  Hydroxyacyl CoANADP oxidoreductase (RHACOAR120), EC 1.1.1.100
   H+ + NADPH + 3-Oxododecanoyl-CoA ⇌ NADP+ + (R)-3-Hydroxydodecanoyl-CoA  (cytosol)
   Genes: G_PA14_25660 [JYG34_07710]
   Rhea 45848, 45849; MetaNetX MNXR104021

14. 3R  3 Hydroxyacyl CoANADP oxidoreductase (RHACOAR100), EC 1.1.1.36, 1.1.1.100
   H+ + NADPH + 3-Oxodecanoyl-CoA ⇌ NADP+ + (R)-Hydroxydecanoyl-CoA  (cytosol)
   Genes: G_PA14_25660 [JYG34_07710]
   MetaNetX MNXR104020

15. 3R  3 Hydroxyacyl CoANADP oxidoreductase (RHACOAR101), EC 1.1.1.100
   H+ + NADPH + 3 oxo 4Z decenoyl CoA ⇌ NADP+ + 3 Hydroxy 4Z decenoyl CoA  (cytosol)
   Genes: G_PA14_25660 [JYG34_07710]

16. R  Hydroxyacyl CoANADP oxidoreductase (RHACOAR142), EC 1.1.1.100
   H+ + NADPH + 3 oxo 5Z 8Z tetradec dienyl CoA ⇌ NADP+ + 3 hydroxy 5Z 8Z tetradecedienyl CoA  (cytosol)
   Genes: G_PA14_25660 [JYG34_07710]

17. R  Hydroxyacyl CoANADP oxidoreductase (RHACOARP70), EC 1.1.1.100
   H+ + NADPH + 3 Oxophenylheptanoyl CoA ⇌ NADP+ + 3 Hydroxyphenylheptanoyl CoA  (cytosol)
   Genes: G_PA14_25660 [JYG34_07710]

18. 3R  3 Hydroxyacyl CoANADP oxidoreductase (RHACOAR70), EC 1.1.1.100
   H+ + NADPH + 3 oxoheptanoyl CoA ⇌ NADP+ + 3 Hydroxyheptanoyl CoA  (cytosol)
   Genes: G_PA14_25660 [JYG34_07710]

19. R  Hydroxyacyl CoANADP oxidoreductase (RHACOARP80), EC 1.1.1.100
   H+ + NADPH + 3 Oxophenyloctanoyl CoA ⇌ NADP+ + 3 Hydroxyphenyloctanoyl CoA  (cytosol)
   Genes: G_PA14_25660 [JYG34_07710]

20. R  Hydroxyacyl CoANADP oxidoreductase (RHACOARP90), EC 1.1.1.100
   H+ + NADPH + 3 Oxophenylnonanoyl CoA ⇌ NADP+ + 3 Hydroxyphenylnonanoyl CoA  (cytosol)
   Genes: G_PA14_25660 [JYG34_07710]

21. R  Hydroxyacyl CoANADP oxidoreductase (RHACOARP60), EC 1.1.1.100
   H+ + NADPH + 3 Oxophenylhexanoyl CoA ⇌ NADP+ + 3 Hydroxyphenylhexanoyl CoA  (cytosol)
   Genes: G_PA14_25660 [JYG34_07710]

22. R  Hydroxyacyl CoANADP oxidoreductase (RHACOAR121d6), EC 1.1.1.100
   H+ + NADPH + 3 oxo 6Z dodedecenyl CoA ⇌ NADP+ + 3 hydroxy 6Z dodedecenyl CoA  (cytosol)
   Genes: G_PA14_25660 [JYG34_07710]

23. 3R  3 Hydroxyacyl CoANADP oxidoreductase (RHACOAR90), EC 1.1.1.100
   H+ + NADPH + 3 Oxononanoyl CoA ⇌ NADP+ + 3 Hydroxynonanoyl CoA  (cytosol)
   Genes: G_PA14_25660 [JYG34_07710]

24. R  Hydroxyacyl CoANADP oxidoreductase (RHACOART60), EC 1.1.1.100
   H+ + NADPH + 3 Oxo 6 acetylthiohexanoyl CoA ⇌ NADP+ + 3 Hydroxy 6 acetylthiohexanoyl CoA  (cytosol)
   Genes: G_PA14_25660 [JYG34_07710]

25. R  Hydroxyacyl CoANADP oxidoreductase (RHACOAR141d5), EC 1.1.1.100
   H+ + NADPH + 3 oxo 5Z tetradecenyl CoA ⇌ NADP+ + 3 hydroxy 5Z tetradecenyl CoA  (cytosol)
   Genes: G_PA14_25660 [JYG34_07710]

26. R  Hydroxyacyl CoANADP oxidoreductase (RHACOARP40), EC 1.1.1.100
   H+ + NADPH + 3 Oxophenylbutanoyl CoA ⇌ NADP+ + 3 Hydroxyphenylbutanoyl CoA  (cytosol)
   Genes: G_PA14_25660 [JYG34_07710]

27. R  Hydroxyacyl CoANADP oxidoreductase (RHACOARP50), EC 1.1.1.100
   H+ + NADPH + 3 Oxophenylpentanoyl CoA ⇌ NADP+ + 3 Hydroxyphenylpentanoyl CoA  (cytosol)
   Genes: G_PA14_25660 [JYG34_07710]

28. R  Hydroxyacyl CoANADP oxidoreductase (RHACOARP100), EC 1.1.1.100
   H+ + NADPH + 3 Oxophenyldecanoyl CoA ⇌ NADP+ + 3 Hydroxyphenyldecanoyl CoA  (cytosol)
   Genes: G_PA14_25660 [JYG34_07710]